Nicotinate and nicotinamide metabolism - Curtobacterium sp. 458
KEGG pathway curb00760
Organism: Curtobacterium sp. 458 (Prokaryotes > Bacteria > Actinomycetota > Curtobacterium)
The steps and any description are KEGG's general ones. This genome's genes are matched to them by orthology.
Only part of this genome's gene assignments is listed here.
Class: Metabolism > Metabolism of cofactors and vitamins

NAD biosynthesis, aspartate => quinolinate => NAD (module M00115, partly present)
1. L-Aspartate => Iminoaspartate. Reaction R00481 or R07410 or R07407.
2. Iminoaspartate => Quinolinate. Quinolinate + 2 H2O + Orthophosphate <=> Iminoaspartate + Glycerone phosphate (R04292, EC 2.5.1.72). Catalysed by quinolinate synthase: nadA (QPJ90_10280).
3. Quinolinate => Nicotinate D-ribonucleotide. Reaction R03348.
4. Nicotinate D-ribonucleotide <=> Deamino-NAD+. ATP + Nicotinate D-ribonucleotide <=> Diphosphate + Deamino-NAD+ (R03005, EC 2.7.7.18). Catalysed by nicotinate-nucleotide adenylyltransferase: nadD (QPJ90_17215).
5. Deamino-NAD+ => NAD+. ATP + Deamino-NAD+ + Ammonia <=> AMP + Diphosphate + NAD+ (R00189, EC 6.3.1.5). Catalysed by NAD+ synthase: nadE (QPJ90_07220).

Further reactions
Deamino-NAD+ => Nicotinate D-ribonucleotide. Deamino-NAD+ + H2O <=> AMP + Nicotinate D-ribonucleotide (R03004, EC 3.6.1.22). Catalysed by NAD+ diphosphatase: nudC (QPJ90_00305).
NAD+ => Nicotinamide D-ribonucleotide. NAD+ + H2O <=> AMP + Nicotinamide D-ribonucleotide (R00103, EC 3.6.1.22). Catalysed by NAD+ diphosphatase: nudC.
Nicotinamide D-ribonucleotide <=> NAD+. ATP + Nicotinamide D-ribonucleotide <=> Diphosphate + NAD+ (R00137, EC 2.7.7.18). Catalysed by nicotinate-nucleotide adenylyltransferase: nadD.
